Pathway: Purine metabolism - Vibrio sp. sp1
KEGG pathway vip00230
Organism: Vibrio sp. sp1 (Prokaryotes > Bacteria > other Gammaproteobacteria > Vibrio)
The steps and any description are KEGG's general ones. This genome's genes are matched to them by orthology.
Class: Metabolism > Nucleotide metabolism

De novo purine biosynthesis, PRPP + glutamine => IMP (module M00048, complete in this genome):
1) 5-Phospho-alpha-D-ribose 1-diphosphate + L-Glutamine => 5-Phosphoribosylamine. 5-Phosphoribosylamine + Diphosphate + L-Glutamate <=> L-Glutamine + 5-Phospho-alpha-D-ribose 1-diphosphate + H2O (R01072, EC 2.4.2.14). Catalysed by amidophosphoribosyltransferase: purF (H9L11_02050).
2) 5-Phosphoribosylamine => 5'-Phosphoribosylglycinamide. ATP + 5-Phosphoribosylamine + Glycine <=> ADP + Orthophosphate + 5'-Phosphoribosylglycinamide (R04144, EC 6.3.4.13). Catalysed by phosphoribosylamine---glycine ligase: purD (H9L11_05755).
3) 5'-Phosphoribosylglycinamide => 5'-Phosphoribosyl-N-formylglycinamide. 10-Formyltetrahydrofolate + 5'-Phosphoribosylglycinamide <=> Tetrahydrofolate + 5'-Phosphoribosyl-N-formylglycinamide (R04325, EC 2.1.2.2). Catalysed by phosphoribosylglycinamide formyltransferase 1: purN (H9L11_02550). Alternatively: Formate + ATP + 5'-Phosphoribosylglycinamide <=> ADP + Orthophosphate + 5'-Phosphoribosyl-N-formylglycinamide (R06974, EC 6.3.1.21). Catalysed by phosphoribosylglycinamide formyltransferase 2: purT (H9L11_13335).
4) 5'-Phosphoribosyl-N-formylglycinamide => 2-(Formamido)-N1-(5'-phosphoribosyl)acetamidine. ATP + 5'-Phosphoribosyl-N-formylglycinamide + L-Glutamine + H2O <=> ADP + Orthophosphate + 2-(Formamido)-N1-(5'-phosphoribosyl)acetamidine + L-Glutamate (R04463, EC 6.3.5.3). Catalysed by phosphoribosylformylglycinamidine synthase: purL (H9L11_10330).
5) 2-(Formamido)-N1-(5'-phosphoribosyl)acetamidine => Aminoimidazole ribotide. ATP + 2-(Formamido)-N1-(5'-phosphoribosyl)acetamidine <=> ADP + Orthophosphate + Aminoimidazole ribotide (R04208, EC 6.3.3.1). Catalysed by phosphoribosylformylglycinamidine cyclo-ligase: purM (H9L11_02545).
6) Aminoimidazole ribotide => 5-Carboxyamino-1-(5-phospho-D-ribosyl)imidazole. ATP + Aminoimidazole ribotide + HCO3- <=> ADP + Orthophosphate + 5-Carboxyamino-1-(5-phospho-D-ribosyl)imidazole (R07404, EC 6.3.4.18). Catalysed by 5-(carboxyamino)imidazole ribonucleotide synthase: H9L11_06585.
7) 5-Carboxyamino-1-(5-phospho-D-ribosyl)imidazole <=> 1-(5-Phospho-D-ribosyl)-5-amino-4-imidazolecarboxylate (R07405, EC 5.4.99.18). Catalysed by 5-(carboxyamino)imidazole ribonucleotide mutase: purE (H9L11_06580).
8) 1-(5-Phospho-D-ribosyl)-5-amino-4-imidazolecarboxylate <=> 1-(5'-Phosphoribosyl)-5-amino-4-(N-succinocarboxamide)-imidazole. ATP + 1-(5-Phospho-D-ribosyl)-5-amino-4-imidazolecarboxylate + L-Aspartate <=> ADP + Orthophosphate + 1-(5'-Phosphoribosyl)-5-amino-4-(N-succinocarboxamide)-imidazole (R04591, EC 6.3.2.6). Catalysed by phosphoribosylaminoimidazole-succinocarboxamide synthase: H9L11_13155.
9) 1-(5'-Phosphoribosyl)-5-amino-4-(N-succinocarboxamide)-imidazole <=> 1-(5'-Phosphoribosyl)-5-amino-4-imidazolecarboxamide. 1-(5'-Phosphoribosyl)-5-amino-4-(N-succinocarboxamide)-imidazole <=> Fumarate + 1-(5'-Phosphoribosyl)-5-amino-4-imidazolecarboxamide (R04559, EC 4.3.2.2). Catalysed by adenylosuccinate lyase: purB (H9L11_12585).
10) 1-(5'-Phosphoribosyl)-5-amino-4-imidazolecarboxamide => 1-(5'-Phosphoribosyl)-5-formamido-4-imidazolecarboxamide. 10-Formyltetrahydrofolate + 1-(5'-Phosphoribosyl)-5-amino-4-imidazolecarboxamide <=> Tetrahydrofolate + 1-(5'-Phosphoribosyl)-5-formamido-4-imidazolecarboxamide (R04560, EC 2.1.2.3). Catalysed by phosphoribosylaminoimidazolecarboxamide formyltransferase / IMP cyclohydrolase: purH (H9L11_05750).
11) 1-(5'-Phosphoribosyl)-5-formamido-4-imidazolecarboxamide <=> IMP. IMP + H2O <=> 1-(5'-Phosphoribosyl)-5-formamido-4-imidazolecarboxamide (R01127, EC 3.5.4.10). Catalysed by phosphoribosylaminoimidazolecarboxamide formyltransferase / IMP cyclohydrolase: purH.

Guanine ribonucleotide biosynthesis, IMP => GDP,GTP (module M00050, complete in this genome):
1) IMP => Xanthosine 5'-phosphate. IMP + NAD+ + H2O <=> Xanthosine 5'-phosphate + NADH + H+ (R01130, EC 1.1.1.205). Catalysed by IMP dehydrogenase: guaB (H9L11_09905).
2) Xanthosine 5'-phosphate => GMP. ATP + Xanthosine 5'-phosphate + Ammonia <=> AMP + Diphosphate + GMP (R01230, EC 6.3.5.2). Catalysed by GMP synthase (glutamine-hydrolysing): guaA (H9L11_09910). Alternatively: ATP + Xanthosine 5'-phosphate + L-Glutamine + H2O <=> AMP + Diphosphate + GMP + L-Glutamate (R01231, EC 6.3.5.2). Catalysed by GMP synthase (glutamine-hydrolysing): guaA.
3) GMP <=> GDP. ATP + GMP <=> ADP + GDP (R00332, EC 2.7.4.8). Catalysed by guanylate kinase: gmk (H9L11_07615).
4) GDP <=> GTP. ATP + GDP <=> ADP + GTP (R00330, EC 2.7.4.6). Catalysed by nucleoside-diphosphate kinase: ndk (H9L11_09850).

Adenine ribonucleotide biosynthesis, IMP => ADP,ATP (module M00049, complete in this genome):
1) IMP => N6-(1,2-Dicarboxyethyl)-AMP. GTP + IMP + L-Aspartate <=> GDP + Orthophosphate + N6-(1,2-Dicarboxyethyl)-AMP (R01135, EC 6.3.4.4). Catalysed by adenylosuccinate synthase: H9L11_05280, H9L11_15470.
2) N6-(1,2-Dicarboxyethyl)-AMP => AMP. N6-(1,2-Dicarboxyethyl)-AMP <=> Fumarate + AMP (R01083, EC 4.3.2.2). Catalysed by adenylosuccinate lyase: purB.
3) AMP <=> ADP. ATP + AMP <=> 2 ADP (R00127, EC 2.7.4.3). Catalysed by adenylate kinase: adk (H9L11_11145).
4) ADP <=> ATP. ATP + NDP <=> ADP + Nucleoside triphosphate (R00331, EC 2.7.4.6). Catalysed by nucleoside-diphosphate kinase: ndk.

Deoxyribonucleotide biosynthesis, ADP/GDP/CDP/UDP => dATP/dGTP/dCTP/dUTP (module M00053, complete in this genome):
1) ADP => dADP. dADP + Thioredoxin disulfide + H2O <=> Thioredoxin + ADP (R02017, EC 1.17.4.1). Catalysed by ribonucleoside-diphosphate reductase alpha chain: nrdA (H9L11_00880); ribonucleoside-diphosphate reductase beta chain: nrdB (H9L11_00885).
2) dADP <=> dATP. ATP + dADP <=> ADP + dATP (R01137, EC 2.7.4.6). Catalysed by nucleoside-diphosphate kinase: ndk.
3) New starting compound: GDP => dGDP. dGDP + Thioredoxin disulfide + H2O <=> GDP + Thioredoxin (R02019, EC 1.17.4.1). Catalysed by ribonucleoside-diphosphate reductase alpha chain: nrdA; ribonucleoside-diphosphate reductase beta chain: nrdB.
4) dGDP <=> dGTP. ATP + dGDP <=> ADP + dGTP (R01857, EC 2.7.4.6). Catalysed by nucleoside-diphosphate kinase: ndk.
5) New starting compound: CDP => dCDP. dCDP + Thioredoxin disulfide + H2O <=> Thioredoxin + CDP (R02024, EC 1.17.4.1). Catalysed by ribonucleoside-diphosphate reductase alpha chain: nrdA; ribonucleoside-diphosphate reductase beta chain: nrdB.
6) dCDP => dCTP. ATP + dCDP <=> ADP + dCTP (R02326, EC 2.7.4.6). Catalysed by nucleoside-diphosphate kinase: ndk.
7) New starting compound: UDP => dUDP. dUDP + Thioredoxin disulfide + H2O <=> Thioredoxin + UDP (R02018, EC 1.17.4.1). Catalysed by ribonucleoside-diphosphate reductase alpha chain: nrdA; ribonucleoside-diphosphate reductase beta chain: nrdB.
8) dUDP => dUTP. ATP + dUDP <=> ADP + dUTP (R02331, EC 2.7.4.6). Catalysed by nucleoside-diphosphate kinase: ndk.

Adenine ribonucleotide degradation, AMP => Urate (module M00958, partly present):
1) AMP => IMP. Reaction R00181. No gene is listed for this step.
2) IMP => Inosine. IMP + H2O <=> Inosine + Orthophosphate (R01126, EC 3.1.3.5). Catalysed by 5'-nucleotidase: H9L11_21275; 5'/3'-nucleotidase: surE (H9L11_03930); 5'-nucleotidase / UDP-sugar diphosphatase: H9L11_10825, H9L11_12920.
3) From the substrate of step 1: AMP => Adenosine. AMP + H2O <=> Adenosine + Orthophosphate (R00183, EC 3.1.3.5). Catalysed by 5'-nucleotidase: H9L11_21275; 5'/3'-nucleotidase: surE; 5'-nucleotidase / UDP-sugar diphosphatase: H9L11_10825, H9L11_12920.
4) Adenosine => Inosine. Adenosine + H2O <=> Inosine + Ammonia (R01560, EC 3.5.4.4). Catalysed by adenosine deaminase: add (H9L11_07390); purine-nucleoside/S-methyl-5'-thioadenosine phosphorylase / adenosine deaminase: pgeF (H9L11_09600).
5) Inosine <=> Hypoxanthine. Inosine + Orthophosphate <=> Hypoxanthine + alpha-D-Ribose 1-phosphate (R01863, EC 2.4.2.1). Catalysed by purine-nucleoside phosphorylase: xapA (H9L11_07160); purine-nucleoside phosphorylase: deoD (H9L11_03235), deoD (H9L11_18545); purine-nucleoside/S-methyl-5'-thioadenosine phosphorylase / adenosine deaminase: pgeF; purine/pyrimidine-nucleoside phosphorylase: H9L11_16970.
6) Hypoxanthine => Xanthine. Reaction R01768 or R01769. No gene is listed for this step.
7) Xanthine => Urate. Reaction R02103 or R02107. No gene is listed for this step.

Guanine ribonucleotide degradation, GMP => Urate (module M00959, partly present):
1) GMP => Guanosine. GMP + H2O <=> Guanosine + Orthophosphate (R01227, EC 3.1.3.5). Catalysed by 5'-nucleotidase: H9L11_21275; 5'/3'-nucleotidase: surE; 5'-nucleotidase / UDP-sugar diphosphatase: H9L11_10825, H9L11_12920.
2) Guanosine <=> Guanine. Guanosine + Orthophosphate <=> Guanine + alpha-D-Ribose 1-phosphate (R02147, EC 2.4.2.1). Catalysed by purine-nucleoside phosphorylase: xapA; purine-nucleoside phosphorylase: deoD; purine-nucleoside/S-methyl-5'-thioadenosine phosphorylase / adenosine deaminase: pgeF; purine/pyrimidine-nucleoside phosphorylase: H9L11_16970.
3) Guanine => Xanthine. Reaction R01676. No gene is listed for this step.
4) Xanthine => Urate. Reaction R02103 or R02107. No gene is listed for this step.

Further reactions:
- D-Ribose 5-phosphate => 5-Phospho-alpha-D-ribose 1-diphosphate. ATP + D-Ribose 5-phosphate <=> AMP + 5-Phospho-alpha-D-ribose 1-diphosphate (R01049, EC 2.7.6.1). Catalysed by ribose-phosphate pyrophosphokinase: H9L11_10780.
- 1-(5'-Phosphoribosyl)-5-amino-4-imidazolecarboxamide <=> 5-Amino-4-imidazolecarboxyamide. 1-(5'-Phosphoribosyl)-5-amino-4-imidazolecarboxamide + Diphosphate <=> 5-Amino-4-imidazolecarboxyamide + 5-Phospho-alpha-D-ribose 1-diphosphate (R04378, EC 2.4.2.7). Catalysed by adenine phosphoribosyltransferase: apt (H9L11_02030).
- AMP => Adenine. AMP + H2O <=> Adenine + D-Ribose 5-phosphate (R00182, EC 3.2.2.4). Catalysed by pyrimidine/purine-5'-nucleotide nucleosidase: H9L11_10490.
- Adenine => Hypoxanthine. Adenine + H2O <=> Hypoxanthine + Ammonia (R01244, EC 3.5.4.2). Catalysed by adenine deaminase: H9L11_23280.
- Hypoxanthine => IMP. IMP + Diphosphate <=> Hypoxanthine + 5-Phospho-alpha-D-ribose 1-diphosphate (R01132, EC 2.4.2.8). Catalysed by hypoxanthine phosphoribosyltransferase: hpt (H9L11_03630).
- Adenine <=> Deoxyadenosine. Deoxyadenosine + Orthophosphate <=> Adenine + 2-Deoxy-D-ribose 1-phosphate (R02557, EC 2.4.2.1). Catalysed by purine-nucleoside phosphorylase: xapA; purine-nucleoside phosphorylase: deoD.
- dAMP <=> dADP. ATP + dAMP <=> ADP + dADP (R01547, EC 2.7.4.3). Catalysed by adenylate kinase: adk.
- dAMP <=> Deoxyadenosine. dAMP + H2O <=> Deoxyadenosine + Orthophosphate (R02088, EC 3.1.3.5, 3.1.3.89). Catalysed by 5'-nucleotidase: H9L11_21275; 5'/3'-nucleotidase: surE; 5'-deoxynucleotidase: yfbR (H9L11_11640); 5'-nucleotidase / UDP-sugar diphosphatase: H9L11_10825, H9L11_12920.
- Deoxyadenosine => Deoxyinosine. Deoxyadenosine + H2O <=> Deoxyinosine + Ammonia (R02556, EC 3.5.4.4). Catalysed by adenosine deaminase: add.
- Deoxyinosine <=> Hypoxanthine. Deoxyinosine + Orthophosphate <=> Hypoxanthine + 2-Deoxy-D-ribose 1-phosphate (R02748, EC 2.4.2.1). Catalysed by purine-nucleoside phosphorylase: xapA; purine-nucleoside phosphorylase: deoD.
- AMP <=> Adenine. AMP + Diphosphate <=> Adenine + 5-Phospho-alpha-D-ribose 1-diphosphate (R00190, EC 2.4.2.7). Catalysed by adenine phosphoribosyltransferase: apt.
- Inosine <=> IMP. ATP + Inosine <=> ADP + IMP (R01131, EC 2.7.1.73). Catalysed by inosine kinase: H9L11_12605, H9L11_21360.
- Adenosine <=> Adenine. Adenosine + Orthophosphate <=> Adenine + alpha-D-Ribose 1-phosphate (R01561, EC 2.4.2.1). Catalysed by purine-nucleoside phosphorylase: xapA; purine-nucleoside phosphorylase: deoD; purine-nucleoside/S-methyl-5'-thioadenosine phosphorylase / adenosine deaminase: pgeF; purine/pyrimidine-nucleoside phosphorylase: H9L11_16970.
- Xanthine => Xanthosine 5'-phosphate. Xanthosine 5'-phosphate + Diphosphate <=> Xanthine + 5-Phospho-alpha-D-ribose 1-diphosphate (R02142, EC 2.4.2.22, 2.4.2.8). Catalysed by hypoxanthine phosphoribosyltransferase: hpt; xanthine phosphoribosyltransferase: tet(34) (H9L11_10370).
- Xanthosine 5'-phosphate => Xanthosine. Xanthosine 5'-phosphate + H2O <=> Xanthosine + Orthophosphate (R02719, EC 3.1.3.5). Catalysed by 5'-nucleotidase: H9L11_21275; 5'/3'-nucleotidase: surE; 5'-nucleotidase / UDP-sugar diphosphatase: H9L11_10825, H9L11_12920.
- Xanthosine <=> Xanthine. Xanthosine + Orthophosphate <=> Xanthine + alpha-D-Ribose 1-phosphate (R02297, EC 2.4.2.1). Catalysed by purine-nucleoside phosphorylase: xapA; purine-nucleoside phosphorylase: deoD; purine/pyrimidine-nucleoside phosphorylase: H9L11_16970.
- P1,P4-Bis(5'-adenosyl)tetraphosphate => ADP. P1,P4-Bis(5'-adenosyl)tetraphosphate + H2O <=> 2 ADP (R00125, EC 3.6.1.41). Catalysed by bis(5'-nucleosyl)-tetraphosphatase (symmetrical): apaH (H9L11_08635).
- ATP => AMP. ATP + H2O <=> AMP + Diphosphate (R00087, EC 3.6.1.9). Catalysed by nucleoside triphosphate diphosphatase: mazG (H9L11_03965).
- ATP => 3',5'-Cyclic AMP. ATP <=> 3',5'-Cyclic AMP + Diphosphate (R00089, EC 4.6.1.1). Catalysed by adenylate cyclase, class 1: H9L11_06295.
- 3',5'-Cyclic AMP => AMP. 3',5'-Cyclic AMP + H2O <=> AMP (R00191, EC 3.1.4.53). Catalysed by 3',5'-cyclic-AMP phosphodiesterase: cpdA (H9L11_08965).
- ATP => dATP. ATP + Formate <=> dATP + CO2 + H2O (R11634, EC 1.1.98.6). Catalysed by ribonucleoside-triphosphate reductase (formate): nrdD (H9L11_20955).
- GMP => IMP. IMP + Ammonia + NADP+ <=> GMP + NADPH + H+ (R01134, EC 1.7.1.7). Catalysed by GMP reductase: H9L11_22730.
- GMP <=> Guanosine. ATP + Guanosine <=> ADP + GMP (R01228, EC 2.7.1.73). Catalysed by inosine kinase: H9L11_12605, H9L11_21360.
- Guanine => GMP. GMP + Diphosphate <=> Guanine + 5-Phospho-alpha-D-ribose 1-diphosphate (R01229, EC 2.4.2.22, 2.4.2.8). Catalysed by hypoxanthine phosphoribosyltransferase: hpt; xanthine phosphoribosyltransferase: tet(34).
- dGTP => dGMP. dGTP + H2O <=> dGMP + Diphosphate (R01855, EC 3.6.1.-). Catalysed by XTP/dITP diphosphohydrolase: H9L11_04240.
- dGMP <=> Deoxyguanosine. dGMP + H2O <=> Deoxyguanosine + Orthophosphate (R01968, EC 3.1.3.5, 3.1.3.89). Catalysed by 5'-nucleotidase: H9L11_21275; 5'/3'-nucleotidase: surE; 5'-deoxynucleotidase: yfbR; 5'-nucleotidase / UDP-sugar diphosphatase: H9L11_10825, H9L11_12920.
- dGMP <=> dGDP. ATP + dGMP <=> ADP + dGDP (R02090, EC 2.7.4.8). Catalysed by guanylate kinase: gmk.
- N6-Succino-2-amino-2'-deoxyadenylate => dZMP. N6-Succino-2-amino-2'-deoxyadenylate <=> dZMP + Fumarate (R12851, EC 4.3.2.2). Catalysed by adenylosuccinate lyase: purB.
- dZMP => dZDP. dZMP + ATP <=> dZDP + ADP (R12852, EC 2.7.4.8). Catalysed by guanylate kinase: gmk.
- dZDP => dZTP. dZDP + ATP <=> dZTP + ADP (R12853, EC 2.7.4.6). Catalysed by nucleoside-diphosphate kinase: ndk.
- Deoxyguanosine <=> Guanine. Deoxyguanosine + Orthophosphate <=> Guanine + 2-Deoxy-D-ribose 1-phosphate (R01969, EC 2.4.2.1). Catalysed by purine-nucleoside phosphorylase: xapA; purine-nucleoside phosphorylase: deoD.
- dGTP => Deoxyguanosine. dGTP + H2O <=> Deoxyguanosine + Triphosphate (R01856, EC 3.1.5.1). Catalysed by dGTPase: H9L11_11635.
- GTP => GMP. GTP + H2O <=> GMP + Diphosphate (R00426, EC 3.6.1.9). Catalysed by nucleoside triphosphate diphosphatase: mazG.
- GTP => Guanosine 3'-diphosphate 5'-triphosphate. ATP + GTP <=> AMP + Guanosine 3'-diphosphate 5'-triphosphate (R00429, EC 2.7.6.5). Catalysed by GTP pyrophosphokinase: relA (H9L11_03970); GTP diphosphokinase / guanosine-3',5'-bis(diphosphate) 3'-diphosphatase: spoT (H9L11_07605).
- Guanosine 3'-diphosphate 5'-triphosphate <=> Guanosine 3',5'-bis(diphosphate). Guanosine 3'-diphosphate 5'-triphosphate + H2O <=> Guanosine 3',5'-bis(diphosphate) + Orthophosphate (R03409, EC 3.6.1.11, 3.6.1.40). Catalysed by exopolyphosphatase / guanosine-5'-triphosphate,3'-diphosphate pyrophosphatase: gppA (H9L11_06385), ppx (H9L11_09690).
- Guanosine 3',5'-bis(diphosphate) <=> GDP. Guanosine 3',5'-bis(diphosphate) + H2O <=> GDP + Diphosphate (R00336, EC 3.1.7.2). Catalysed by GTP diphosphokinase / guanosine-3',5'-bis(diphosphate) 3'-diphosphatase: spoT.
- GTP => 3',5'-Cyclic GMP. GTP <=> 3',5'-Cyclic GMP + Diphosphate (R00434, EC 4.6.1.1). Catalysed by adenylate cyclase, class 1: H9L11_06295.
- GTP => dGTP. GTP + Formate <=> dGTP + CO2 + H2O (R11633, EC 1.1.98.6). Catalysed by ribonucleoside-triphosphate reductase (formate): nrdD.
- ITP => IDP. ITP + H2O <=> IDP + Orthophosphate (R00719, EC 3.6.1.73). Catalysed by inosine/xanthosine triphosphatase: yjjX (H9L11_09570).
- IDP <=> ITP. ATP + IDP <=> ADP + ITP (R00722, EC 2.7.4.6). Catalysed by nucleoside-diphosphate kinase: ndk.
- ITP => IMP. ITP + H2O <=> IMP + Diphosphate (R00720, EC 3.6.1.66). Catalysed by XTP/dITP diphosphohydrolase: H9L11_04240; nucleoside triphosphate diphosphatase: mazG.
- ADP-ribose => D-Ribose 5-phosphate. ADP-ribose + H2O <=> AMP + D-Ribose 5-phosphate (R01054, EC 3.6.1.13, 3.6.1.-). Catalysed by ADP-ribose diphosphatase: nudF (H9L11_08955), H9L11_20660; ADP compounds hydrolase: nudE (H9L11_07535).
- alpha-D-Ribose 1-phosphate <=> D-Ribose 5-phosphate (R01057, EC 5.4.2.2, 5.4.2.7). Catalysed by phosphoglucomutase: pgm (H9L11_11225); phosphopentomutase: H9L11_03240.
- XTP => Xanthosine 5'-phosphate. XTP + H2O <=> Xanthosine 5'-phosphate + Diphosphate (R02720, EC 3.6.1.66). Catalysed by XTP/dITP diphosphohydrolase: H9L11_04240.
- dIDP <=> dITP. ATP + dIDP <=> ADP + dITP (R03530, EC 2.7.4.6). Catalysed by nucleoside-diphosphate kinase: ndk.
- dITP => 2'-Deoxyinosine 5'-phosphate. dITP + H2O <=> 2'-Deoxyinosine 5'-phosphate + Diphosphate (R03531, EC 3.6.1.66). Catalysed by XTP/dITP diphosphohydrolase: H9L11_04240.
- 2',3'-Cyclic AMP => 3'-AMP. 2',3'-Cyclic AMP + H2O <=> 3'-AMP (R03537, EC 3.1.4.16). Catalysed by 2',3'-cyclic-nucleotide 2'-phosphodiesterase / 3'-nucleotidase: cpdB (H9L11_08430).
- 3'-AMP => Adenosine. 3'-AMP + H2O <=> Adenosine + Orthophosphate (R01562, EC 3.1.3.6). Catalysed by 2',3'-cyclic-nucleotide 2'-phosphodiesterase / 3'-nucleotidase: cpdB; 5'/3'-nucleotidase: surE.
- 2',3'-Cyclic GMP => Guanosine 3'-phosphate. 2',3'-Cyclic GMP + H2O <=> Guanosine 3'-phosphate (R05135, EC 3.1.4.16). Catalysed by 2',3'-cyclic-nucleotide 2'-phosphodiesterase / 3'-nucleotidase: cpdB.
- Guanosine 3'-phosphate => Guanosine. Guanosine 3'-phosphate + H2O <=> Guanosine + Orthophosphate (R02148, EC 3.1.3.6). Catalysed by 2',3'-cyclic-nucleotide 2'-phosphodiesterase / 3'-nucleotidase: cpdB; 5'/3'-nucleotidase: surE.
- Sulfate => Adenylyl sulfate. ATP + Sulfate <=> Diphosphate + Adenylyl sulfate (R00529, EC 2.7.7.4). Catalysed by sulfate adenylyltransferase subunit 1: cysN (H9L11_07990), cysN (H9L11_08445); sulfate adenylyltransferase subunit 2: cysD (H9L11_08005), cysD (H9L11_08440).
- Adenylyl sulfate => 3'-Phosphoadenylyl sulfate. ATP + Adenylyl sulfate <=> ADP + 3'-Phosphoadenylyl sulfate (R00509, EC 2.7.1.25). Catalysed by adenylylsulfate kinase: cysC (H9L11_08000), cysC (H9L11_08455).

Modules complete in this genome:
- De novo purine biosynthesis, PRPP + glutamine => IMP (M00048)
- Adenine ribonucleotide biosynthesis, IMP => ADP,ATP (M00049)
- Guanine ribonucleotide biosynthesis, IMP => GDP,GTP (M00050)
- Deoxyribonucleotide biosynthesis, ADP/GDP/CDP/UDP => dATP/dGTP/dCTP/dUTP (M00053)
- PRPP biosynthesis, ribose-5P => PRPP (M00005)
